One subsystem of Clostridium butyricum E4 str. BoNT E BL5262 (cgj-tang/MAMBO_MCMC_run), a genome-scale metabolic model of Clostridium butyricum E4 str. BoNT E BL5262: 82 reactions and 129 genes.
The model file names no subsystems; reactions are grouped by the subsystem or pathway that their identifiers have in BiGG, VMH, KEGG or MetaCyc, so a group may be only a fragment of its pathway.

- N-acetyl-D-glucosamine [extracellular] + Phosphoenolpyruvate [cytosol] => N-acetyl-D-glucosamine 6-phosphate(2-) [cytosol] + pyruvate [cytosol]. N-Acetyl-D-glucosamine transport via PEP:Pyr PTS (EC 2.7.1.69), encoded by (g.2662.peg.3290 [g39] or g.2662.peg.3766 [g40]) and g.2662.peg.2200 [g41] and g.2662.peg.406 [g42] and (g.2662.peg.3290 [g39] or g.2662.peg.3766 [g40]).
- Adenosylcobalamin [extracellular] + ATP [cytosol] + H2O [cytosol] => Adenosylcobalamin [cytosol] + ADP [cytosol] + H+ [cytosol] + phosphate [cytosol]. Adenosylcobalamin transport via ABC system, encoded by g.2662.peg.1177 [g81] and Unknown [g24] and g.2662.peg.1410 [g82].
- Arbutin [extracellular] + Phosphoenolpyruvate [cytosol] => Arbutin 6-phosphate [cytosol] + pyruvate [cytosol]. arbutin transport via PEP:Pyr PTS, encoded by g.2662.peg.2200 [g41] and (g.2662.peg.2628 [g151] or g.2662.peg.1555 [g152]) and g.2662.peg.406 [g42] and (g.2662.peg.2628 [g151] or g.2662.peg.1555 [g152]) and (g.2662.peg.2628 [g151] or g.2662.peg.1555 [g152]).
- L-arabinose [extracellular] + ATP [cytosol] + H2O [cytosol] => ADP [cytosol] + L-arabinose [cytosol] + H+ [cytosol] + phosphate [cytosol]. L-arabinose transport via ABC system (EC 3.6.3.17), encoded by g.2662.peg.4193 [g153] or (g.2662.peg.352 [g154] and (g.2662.peg.1934 [g155] or g.2662.peg.1900 [g156]) and g.2662.peg.236 [g157]) or (g.2662.peg.2064 [g158] and (g.2662.peg.2929 [g159] or g.2662.peg.866 [g160]) and Unknown [g24]).
- L-asparagine [extracellular] + H+ [extracellular] <=> L-asparagine [cytosol] + H+ [cytosol]. L-asparagine reversible transport via proton symport, no gene assigned.
- L-aspartate(1-) [extracellular] + H+ [extracellular] <=> L-aspartate(1-) [cytosol] + H+ [cytosol]. L-aspartate reversible transport via proton symport, no gene assigned.
- ATP [cytosol] + Cob(II)alamin [extracellular] + H2O [cytosol] => ADP [cytosol] + Cob(II)alamin [cytosol] + H+ [cytosol] + phosphate [cytosol]. Cob(II)alamin transport via ABC system, encoded by g.2662.peg.1177 [g81] and Unknown [g24] and g.2662.peg.1410 [g82].
- ATP [cytosol] + Cadmium [cytosol] + H2O [cytosol] => ADP [cytosol] + Cadmium [extracellular] + H+ [cytosol] + phosphate [cytosol]. cadmium transport out via ABC system (EC 3.6.3.3, 3.6.3.46), encoded by g.2662.peg.3676 [g220] or g.2662.peg.2124 [g221].
- Co2+ [cytosol] <=> Co2+ [extracellular]. cobalt transport in/out via permease (no H+), no gene assigned.
- chromate [cytosol] + H+ [extracellular] <=> chromate [extracellular] + H+ [cytosol]. chromate transport out via proton antiport, encoded by g.2662.peg.565 [g257] or g.2662.peg.154 [g258] or g.2662.peg.326 [g259].
- cytosine [extracellular] + H+ [extracellular] => cytosine [cytosol] + H+ [cytosol]. cytosine transport in via proton symport, encoded by g.2662.peg.1284 [g127].
- D-alanine [extracellular] + H+ [extracellular] <=> D-alanine [cytosol] + H+ [cytosol]. D-alanine transport via proton symport (EC 2.7.1.107), encoded by g.2662.peg.2486 [g123] or g.2662.peg.2936 [g124] or g.2662.peg.3956 [g125].
- ATP [cytosol] + Fe2+ [extracellular] + H2O [cytosol] => ADP [cytosol] + Fe2+ [cytosol] + H+ [cytosol] + phosphate [cytosol]. iron (II) transport via ABC system, encoded by g.2662.peg.228 [g349] or g.2662.peg.2972 [g350] or g.2662.peg.1817 [g351].
- ATP [cytosol] + Fe3+ [extracellular] + H2O [cytosol] => ADP [cytosol] + Fe3+ [cytosol] + H+ [cytosol] + phosphate [cytosol]. iron (III) transport via ABC system (EC 3.6.3.30), no gene assigned.
- ATP [cytosol] + Ferrichrome [extracellular] + H2O [cytosol] => ADP [cytosol] + Ferrichrome [cytosol] + H+ [cytosol] + phosphate [cytosol]. Ferrichrome transport via ABC module, encoded by Unknown [g24] and Unknown [g24] and g.2662.peg.1175 [g352].
- D-Fructose [extracellular] + Phosphoenolpyruvate [cytosol] => D-Fructose 1-phosphate [cytosol] + pyruvate [cytosol]. D-fructose transport via PEP:Pyr PTS, encoded by g.2662.peg.2200 [g41] and g.2662.peg.406 [g42] and g.2662.peg.1853 [g358] and g.2662.peg.1853 [g358] and g.2662.peg.1853 [g358].
- Fumarate [extracellular] + H+ [extracellular] <=> Fumarate [cytosol] + H+ [cytosol]. fumarate reversible transport via symport, encoded by g.2662.peg.3478 [g363].
- D-Glucose 6-phosphate [extracellular] + 2 phosphate [cytosol] <=> D-Glucose 6-phosphate [cytosol] + 2 phosphate [extracellular]. Glucose-6-phosphate transport via phosphate antiport, encoded by g.2662.peg.313 [g341].
- galactitol [extracellular] + Phosphoenolpyruvate [cytosol] => Galactitol 1-phosphate [cytosol] + pyruvate [cytosol]. Galactitol transport via PEP:Pyr PTS, encoded by Unknown [g24] and g.2662.peg.2200 [g41] and g.2662.peg.406 [g42] and Unknown [g24] and Unknown [g24].
- D-Galacturonate [cytosol] + H+ [cytosol] <=> D-Galacturonate [extracellular] + H+ [extracellular]. galacturonate transport in via proton symport, no gene assigned.
- ATP [cytosol] + D-Galactose [extracellular] + H2O [cytosol] => ADP [cytosol] + D-Galactose [cytosol] + H+ [cytosol] + phosphate [cytosol]. D-galactose transport via ABC system (EC 3.6.3.17), encoded by Unknown [g24] and g.2662.peg.3826 [g386] and (g.2662.peg.107 [g387] or g.2662.peg.1101 [g388] or g.2662.peg.3450 [g389] or g.2662.peg.3728 [g390]).
- D-Glucosamine [extracellular] + Phosphoenolpyruvate [cytosol] => D-Glucosamine 6-phosphate [cytosol] + pyruvate [cytosol]. D-glucosamine transport via PEP:Pyr PTS, encoded by g.2662.peg.2200 [g41] and g.2662.peg.406 [g42].
- ATP [cytosol] + D-glucose [extracellular] + H2O [cytosol] => ADP [cytosol] + D-glucose [cytosol] + H+ [cytosol] + phosphate [cytosol]. D-glucose transport via ABC system (EC 3.6.3.17), encoded by g.2662.peg.4193 [g153] or (g.2662.peg.352 [g154] and (g.2662.peg.1934 [g155] or g.2662.peg.1900 [g156]) and g.2662.peg.236 [g157]).
- D-glucose [extracellular] + Phosphoenolpyruvate [cytosol] => D-Glucose 6-phosphate [cytosol] + pyruvate [cytosol]. D-glucose transport via PEP:Pyr PTS, encoded by (g.2662.peg.3488 [g398] and g.2662.peg.2200 [g41] and g.2662.peg.3488 [g398] and g.2662.peg.406 [g42] and (g.2662.peg.3646 [g399] or g.2662.peg.3488 [g398] or g.2662.peg.1340 [g400])) or ((g.2662.peg.256 [g401] or g.2662.peg.3202 [g402]) and (g.2662.peg.256 [g401] or g.2662.peg.3202 [g402])) or (g.2662.peg.3488 [g398] and g.2662.peg.3488 [g398] and (g.2662.peg.3646 [g399] or g.2662.peg.3488 [g398] or g.2662.peg.1340 [g400])).
- ATP [cytosol] + L-glutamine [extracellular] + H2O [cytosol] => ADP [cytosol] + L-glutamine [cytosol] + H+ [cytosol] + phosphate [cytosol]. L-glutamine transport via ABC system (EC 3.6.3.21), encoded by g.2662.peg.3049 [g408] and g.2662.peg.3589 [g409] and (g.2662.peg.3049 [g408] or g.2662.peg.4041 [g410]).
- L-glutamate(1-) [extracellular] + H+ [extracellular] <=> L-glutamate(1-) [cytosol] + H+ [cytosol]. L-glutamate transport via proton symport, reversible, encoded by g.2662.peg.4078 [g425].
- ATP [cytosol] + glycine betaine [extracellular] + H2O [cytosol] => ADP [cytosol] + glycine betaine [cytosol] + H+ [cytosol] + phosphate [cytosol]. Glycine betaine transport via ABC system, encoded by g.2662.peg.3222 [g428].
- ATP [cytosol] + Glycerol 3-phosphate [extracellular] + H2O [cytosol] => ADP [cytosol] + Glycerol 3-phosphate [cytosol] + H+ [cytosol] + phosphate [cytosol]. sn-Glycerol 3-phosphate transport via ABC system (EC 3.6.3.20), encoded by g.2662.peg.3870 [g429] or g.2662.peg.3126 [g430] or g.2662.peg.884 [g431] or g.2662.peg.3127 [g432] or g.2662.peg.3745 [g433].
- ATP [cytosol] + Gly-Cys [extracellular] + H2O [cytosol] => ADP [cytosol] + Gly-Cys [cytosol] + H+ [cytosol] + phosphate [cytosol]. Gly-Cys ABC transporter, encoded by g.2662.peg.3963 [g106] or g.2662.peg.2983 [g107] or g.2662.peg.2988 [g108] or g.2662.peg.3195 [g109] or g.2662.peg.667 [g110] or g.2662.peg.2221 [g111] or g.2662.peg.2613 [g112] or g.2662.peg.3685 [g113] or g.2662.peg.3989 [g114] or g.2662.peg.2374 [g115].
- ATP [cytosol] + Glycyl-L-tyrosine [extracellular] + H2O [cytosol] => ADP [cytosol] + Glycyl-L-tyrosine [cytosol] + H+ [cytosol] + phosphate [cytosol]. Glycyl-L-tyrosine transport via ABC system, encoded by g.2662.peg.3963 [g106] or g.2662.peg.2983 [g107] or g.2662.peg.2988 [g108] or g.2662.peg.3195 [g109] or g.2662.peg.667 [g110] or g.2662.peg.2221 [g111] or g.2662.peg.2613 [g112] or g.2662.peg.3685 [g113] or g.2662.peg.3989 [g114] or g.2662.peg.2374 [g115].
- Hydrogen [cytosol] <=> Hydrogen [extracellular]. hydrogen transport, no gene assigned.
- ATP [cytosol] + H2O [cytosol] + hexanesulfonate [extracellular] => ADP [cytosol] + H+ [cytosol] + hexanesulfonate [cytosol] + phosphate [cytosol]. hexanesulfonate transport via ABC system, encoded by g.2662.peg.269 [g211] and g.2662.peg.375 [g212] and (g.2662.peg.2611 [g213] or g.2662.peg.537 [g214]).
- H+ [extracellular] + L-histidine [extracellular] <=> H+ [cytosol] + L-histidine [cytosol]. L-histidine reversible transport via proton symport, no gene assigned.
- ATP [cytosol] + H2O [cytosol] + L-isoleucine [extracellular] => ADP [cytosol] + H+ [cytosol] + L-isoleucine [cytosol] + phosphate [cytosol]. L-isoleucine transport via ABC system, encoded by g.2662.peg.1632 [g489] or g.2662.peg.1432 [g490] or g.2662.peg.1263 [g491] or g.2662.peg.1541 [g492] or g.2662.peg.1786 [g493].
- H+ [extracellular] + L-isoleucine [extracellular] <=> H+ [cytosol] + L-isoleucine [cytosol]. L-isoleucine reversible transport via proton symport, encoded by g.2662.peg.459 [g494] or g.2662.peg.3058 [g495].
- H+ [extracellular] + Inosine [extracellular] <=> H+ [cytosol] + Inosine [cytosol]. inosine transport in via proton symport, reversible, encoded by g.2662.peg.374 [g76] or g.2662.peg.714 [g77].
- ATP [cytosol] + H2O [cytosol] + Lactose [extracellular] => ADP [cytosol] + H+ [cytosol] + Lactose [cytosol] + phosphate [cytosol]. lactose transport via ABC system (import), no gene assigned.
- L-cysteate(1-) [extracellular] + ATP [cytosol] + H2O [cytosol] => L-cysteate(1-) [cytosol] + ADP [cytosol] + H+ [cytosol] + phosphate [cytosol]. L-cysteate transport via ABC system, encoded by g.2662.peg.269 [g211] and g.2662.peg.375 [g212] and (g.2662.peg.2611 [g213] or g.2662.peg.537 [g214]).
- ATP [cytosol] + H2O [cytosol] + L-leucine [extracellular] => ADP [cytosol] + H+ [cytosol] + L-leucine [cytosol] + phosphate [cytosol]. L-leucine transport via ABC system, encoded by g.2662.peg.1632 [g489] or g.2662.peg.1432 [g490] or g.2662.peg.1263 [g491] or g.2662.peg.1541 [g492] or g.2662.peg.1786 [g493].
- H+ [extracellular] + L-leucine [extracellular] <=> H+ [cytosol] + L-leucine [cytosol]. L-leucine reversible transport via proton symport, encoded by g.2662.peg.459 [g494] or g.2662.peg.3058 [g495].
- ATP [cytosol] + H2O [cytosol] + Maltohexaose [extracellular] => ADP [cytosol] + H+ [cytosol] + Maltohexaose [cytosol] + phosphate [cytosol]. maltohexaose transport via ABC system, encoded by g.2662.peg.4193 [g153] or g.2662.peg.885 [g530] or g.2662.peg.2104 [g531] or g.2662.peg.539 [g532] or g.2662.peg.2407 [g533] or g.2662.peg.2009 [g534] or g.2662.peg.203 [g535].
- ATP [cytosol] + H2O [cytosol] + maltotriose [extracellular] => ADP [cytosol] + H+ [cytosol] + maltotriose [cytosol] + phosphate [cytosol]. Maltotriose transport via ABC system (EC 3.6.3), encoded by (g.2662.peg.539 [g532] or g.2662.peg.2407 [g533]) and (g.2662.peg.885 [g530] or g.2662.peg.2104 [g531]) and g.2662.peg.4193 [g153] and (g.2662.peg.2009 [g534] or g.2662.peg.203 [g535]).
- ATP [cytosol] + H2O [cytosol] + Maltose [extracellular] => ADP [cytosol] + H+ [cytosol] + Maltose [cytosol] + phosphate [cytosol]. maltose transport via ABC system (EC 3.6.3.19), encoded by g.2662.peg.4193 [g153] or ((g.2662.peg.539 [g532] or g.2662.peg.2407 [g533]) and (g.2662.peg.885 [g530] or g.2662.peg.2104 [g531]) and (g.2662.peg.2009 [g534] or g.2662.peg.203 [g535])) or g.2662.peg.4193 [g153] or (g.2662.peg.352 [g154] and (g.2662.peg.1934 [g155] or g.2662.peg.1900 [g156]) and g.2662.peg.236 [g157]).
- Maltose [extracellular] + Phosphoenolpyruvate [cytosol] => Maltose 6-phosphate [cytosol] + pyruvate [cytosol]. maltose transport via PEP:Pyr PTS, encoded by g.2662.peg.2200 [g41] and g.2662.peg.406 [g42] and (g.2662.peg.256 [g401] or g.2662.peg.3202 [g402]) and (g.2662.peg.256 [g401] or g.2662.peg.3202 [g402]).
- ATP [cytosol] + H2O [cytosol] + mannotriose (beta-1,4) [extracellular] => ADP [cytosol] + H+ [cytosol] + mannotriose (beta-1,4) [cytosol] + phosphate [cytosol]. mannotriose transport via ABC transporter, no gene assigned.
- D-Mannose [extracellular] + Phosphoenolpyruvate [cytosol] => D-Mannose 6-phosphate [cytosol] + pyruvate [cytosol]. D-mannose transport via PEP:Pyr PTS, encoded by g.2662.peg.2995 [g539] or g.2662.peg.752 [g540] or (g.2662.peg.2200 [g41] and g.2662.peg.2126 [g541] and g.2662.peg.406 [g42] and g.2662.peg.2608 [g542] and g.2662.peg.2126 [g541]).
- ATP [cytosol] + H2O [cytosol] + Melibiose [extracellular] => ADP [cytosol] + H+ [cytosol] + Melibiose [cytosol] + phosphate [cytosol]. melibiose transport via ABC system (import), no gene assigned.
- ATP [cytosol] + H2O [cytosol] + D-Methionine [extracellular] => ADP [cytosol] + H+ [cytosol] + D-Methionine [cytosol] + phosphate [cytosol]. D-methionine transport via ABC system, encoded by (g.2662.peg.1495 [g549] or g.2662.peg.535 [g550]) and (g.2662.peg.531 [g551] or g.2662.peg.1991 [g552]) and Unknown [g24].
- ATP [cytosol] + H2O [cytosol] + L-Methionine Sulfoxide [extracellular] => ADP [cytosol] + H+ [cytosol] + L-Methionine Sulfoxide [cytosol] + phosphate [cytosol]. L-methionine S-oxide transport via ABC system, encoded by (g.2662.peg.1495 [g549] or g.2662.peg.535 [g550]) and (g.2662.peg.531 [g551] or g.2662.peg.1991 [g552]) and Unknown [g24].
- ATP [cytosol] + H2O [cytosol] + L-methionine-R-sulfoxide [extracellular] => ADP [cytosol] + H+ [cytosol] + L-methionine-R-sulfoxide [cytosol] + phosphate [cytosol]. L-methionine R-oxide transport via ABC system, encoded by (g.2662.peg.1495 [g549] or g.2662.peg.535 [g550]) and (g.2662.peg.531 [g551] or g.2662.peg.1991 [g552]) and Unknown [g24].
- ATP [cytosol] + H2O [cytosol] + L-methionine [extracellular] => ADP [cytosol] + H+ [cytosol] + L-methionine [cytosol] + phosphate [cytosol]. L-methionine transport via ABC system, encoded by (g.2662.peg.1495 [g549] or g.2662.peg.535 [g550]) and (g.2662.peg.531 [g551] or g.2662.peg.1991 [g552]) and Unknown [g24].
- D-Mannitol [extracellular] + Phosphoenolpyruvate [cytosol] => D-Mannitol 1-phosphate [cytosol] + pyruvate [cytosol]. mannitol transport via PEP:Pyr PTS, encoded by g.2662.peg.2200 [g41] and Unknown [g24] and g.2662.peg.406 [g42] and Unknown [g24] and Unknown [g24].
- H+ [extracellular] + Mn2+ [extracellular] => H+ [cytosol] + Mn2+ [cytosol]. manganese transport in via proton symport, no gene assigned.
- ATP [cytosol] + H2O [cytosol] + 3-(n-Morpholino)Propanesulfonic Acid [extracellular] => ADP [cytosol] + H+ [cytosol] + 3-(n-Morpholino)Propanesulfonic Acid [cytosol] + phosphate [cytosol]. MOPS transport via ABC system, encoded by g.2662.peg.269 [g211] and g.2662.peg.375 [g212] and (g.2662.peg.2611 [g213] or g.2662.peg.537 [g214]).
- ATP [cytosol] + H2O [cytosol] + methanesulfonate [extracellular] => ADP [cytosol] + H+ [cytosol] + methanesulfonate [cytosol] + phosphate [cytosol]. methanesulfonate transport via ABC system (periplasm), encoded by g.2662.peg.269 [g211] and g.2662.peg.375 [g212] and (g.2662.peg.2611 [g213] or g.2662.peg.537 [g214]).
- H+ [extracellular] + L-phenylalanine [extracellular] <=> H+ [cytosol] + L-phenylalanine [cytosol]. L-phenylalanine reversible transport via proton symport, no gene assigned.
- ATP [cytosol] + H2O [cytosol] + phosphate [extracellular] => ADP [cytosol] + H+ [cytosol] + 2 phosphate [cytosol]. phosphate transport via ABC system (EC 3.6.3.27), encoded by g.2662.peg.2105 [g621] and g.2662.peg.2867 [g622] and g.2662.peg.2410 [g623] and g.2662.peg.2225 [g624].
- ATP [cytosol] + H2O [cytosol] + L-proline [extracellular] => ADP [cytosol] + H+ [cytosol] + phosphate [cytosol] + L-proline [cytosol]. L-proline transport via ABC system, encoded by g.2662.peg.3222 [g428].
- ATP [cytosol] + H2O [cytosol] + Putrescine [extracellular] => ADP [cytosol] + H+ [cytosol] + phosphate [cytosol] + Putrescine [cytosol]. Putrescine-ABC transport (EC 3.6.3.31), encoded by Unknown [g24] and (g.2662.peg.2526 [g665] or g.2662.peg.2918 [g666]) and Unknown [g24] and (g.2662.peg.2651 [g667] or g.2662.peg.2809 [g668]) and (g.2662.peg.2542 [g669] or g.2662.peg.2903 [g670]) and Unknown [g24] and (g.2662.peg.2748 [g671] or g.2662.peg.955 [g672] or g.2662.peg.2372 [g673]).
- ATP [cytosol] + H2O [cytosol] + D-ribose [extracellular] => ADP [cytosol] + H+ [cytosol] + phosphate [cytosol] + D-ribose [cytosol]. D-ribose transport via ABC system (EC 3.6.3.17), encoded by g.2662.peg.3825 [g321] and g.2662.peg.3218 [g322] and g.2662.peg.3856 [g323] and g.2662.peg.2314 [g324].
- Phosphoenolpyruvate [cytosol] + Salicin [extracellular] => pyruvate [cytosol] + Salicin 6-phosphate [cytosol]. salicin transport via PEP:Pyr PTS, encoded by g.2662.peg.2200 [g41] and (g.2662.peg.2628 [g151] or g.2662.peg.1555 [g152]) and g.2662.peg.406 [g42] and (g.2662.peg.2628 [g151] or g.2662.peg.1555 [g152]) and (g.2662.peg.2628 [g151] or g.2662.peg.1555 [g152]).
- H+ [extracellular] + L-serine [extracellular] <=> H+ [cytosol] + L-serine [cytosol]. L-serine reversible transport via proton symport, no gene assigned.
- H+ [extracellular] + sulfate [extracellular] <=> H+ [cytosol] + sulfate [cytosol]. sulfate transport in via proton symport, encoded by g.2662.peg.3262 [g703].
- ATP [cytosol] + H2O [cytosol] + Spermidine [extracellular] => ADP [cytosol] + H+ [cytosol] + phosphate [cytosol] + Spermidine [cytosol]. spermidine transport via ABC system (EC 3.6.3.31), encoded by Unknown [g24] and (g.2662.peg.2526 [g665] or g.2662.peg.2918 [g666]) and Unknown [g24] and (g.2662.peg.2651 [g667] or g.2662.peg.2809 [g668]) and (g.2662.peg.2542 [g669] or g.2662.peg.2903 [g670]) and Unknown [g24] and (g.2662.peg.2748 [g671] or g.2662.peg.955 [g672] or g.2662.peg.2372 [g673]).
- Phosphoenolpyruvate [cytosol] + Sucrose [extracellular] => pyruvate [cytosol] + Sucrose 6-phosphate [cytosol]. sucrose transport via PEP:Pyr PTS (EC 2.7.1.69), encoded by g.2662.peg.2200 [g41] and g.2662.peg.406 [g42] and g.2662.peg.3047 [g706] and g.2662.peg.3047 [g706].
- ATP [cytosol] + H2O [cytosol] + Taurine [extracellular] => ADP [cytosol] + H+ [cytosol] + phosphate [cytosol] + Taurine [cytosol]. taurine transport via ABC system (EC 3.6.3.36), encoded by g.2662.peg.976 [g713] or g.2662.peg.956 [g714] or g.2662.peg.2997 [g580] or g.2662.peg.241 [g715] or (g.2662.peg.269 [g211] and g.2662.peg.375 [g212] and (g.2662.peg.2611 [g213] or g.2662.peg.537 [g214])).
- H+ [extracellular] + L-threonine [extracellular] <=> H+ [cytosol] + L-threonine [cytosol]. L-threonine reversible transport via proton symport, no gene assigned.
- Phosphoenolpyruvate [cytosol] + Trehalose [extracellular] => pyruvate [cytosol] + alpha,alpha-Trehalose 6-phosphate [cytosol]. trehalose transport via PEP:Pyr PTS (EC 2.7.1.69), encoded by g.2662.peg.2200 [g41] and g.2662.peg.3456 [g756] and g.2662.peg.406 [g42] and g.2662.peg.3456 [g756].
- H+ [extracellular] + L-tryptophan [extracellular] <=> H+ [cytosol] + L-tryptophan [cytosol]. L-tryptophan reversible transport via proton symport, encoded by g.2662.peg.895 [g760].
- ATP [cytosol] + H2O [cytosol] + thiosulfate(2-) [extracellular] => ADP [cytosol] + H+ [cytosol] + phosphate [cytosol] + thiosulfate(2-) [cytosol]. thiosulfate transport via ABC system (EC 3.6.3.25), encoded by g.2662.peg.2898 [g762] or g.2662.peg.2290 [g763].
- H+ [extracellular] + L-tyrosine [extracellular] <=> H+ [cytosol] + L-tyrosine [cytosol]. L-tyrosine reversible transport via proton symport, no gene assigned.
- H+ [extracellular] + uracil [extracellular] => H+ [cytosol] + uracil [cytosol]. uracil transport in via proton symport, encoded by g.2662.peg.2354 [g786] or g.2662.peg.601 [g787] or g.2662.peg.1284 [g127].
- ATP [cytosol] + H2O [cytosol] + L-valine [extracellular] => ADP [cytosol] + H+ [cytosol] + phosphate [cytosol] + L-valine [cytosol]. L-valine transport via ABC system, encoded by g.2662.peg.1632 [g489] or g.2662.peg.1432 [g490] or g.2662.peg.1263 [g491] or g.2662.peg.1786 [g493] or g.2662.peg.1541 [g492].
- H+ [extracellular] + L-valine [extracellular] <=> H+ [cytosol] + L-valine [cytosol]. L-valine reversible transport via proton symport, encoded by g.2662.peg.459 [g494] or g.2662.peg.3058 [g495].
- H+ [extracellular] + Xanthine [extracellular] => H+ [cytosol] + Xanthine [cytosol]. xanthine transport in via proton symport, encoded by g.2662.peg.3767 [g788] or g.2662.peg.2858 [g789].
- ATP [cytosol] + H2O [cytosol] + Zinc [extracellular] => ADP [cytosol] + H+ [cytosol] + phosphate [cytosol] + Zinc [cytosol]. zinc transport via ABC system (EC 3.6.3.5), encoded by g.2662.peg.340 [g800] and (g.2662.peg.133 [g801] or g.2662.peg.494 [g802]) and g.2662.peg.728 [g803].
- ATP [cytosol] + Cu2+ [extracellular] + H2O [cytosol] => ADP [cytosol] + Cu2+ [cytosol] + H+ [cytosol] + phosphate [cytosol]. Copper transport via ABC system (EC 3.6.3.4), encoded by g.2662.peg.3676 [g220] or g.2662.peg.2124 [g221].
- ATP [cytosol] + Cu2+ [cytosol] + H2O [cytosol] => ADP [cytosol] + Cu2+ [extracellular] + H+ [cytosol] + phosphate [cytosol]. Copper export via ATPase (EC 3.6.3, 3.6.3.4), encoded by g.2662.peg.3676 [g220] or g.2662.peg.2124 [g221].
- ATP [cytosol] + H2O [cytosol] + magnesium [extracellular] => ADP [cytosol] + H+ [cytosol] + magnesium [cytosol] + phosphate [cytosol]. magnesium transport via ABC system (EC 3.6.3.2), no gene assigned.
- magnesium [cytosol] <=> magnesium [extracellular]. magnesium transport in/out via permease (no H+), encoded by g.2662.peg.3280 [g556] or g.2662.peg.344 [g557] or g.2662.peg.3214 [g558].
- H+ [extracellular] + Nitrite [extracellular] <=> H+ [cytosol] + Nitrite [cytosol]. nitrite transport in via proton symport, reversible, encoded by g.2662.peg.660 [g579].
- Nitrite [cytosol] + Nitrate [extracellular] => Nitrite [extracellular] + Nitrate [cytosol]. nitrate transport in via nitrite antiport, no gene assigned.

Subsystem: Transport